De Novo Triacylglycerol Biosynthesis TG(8:0/19:0/i-14:0) (SMP0110190, PW111233)

Organism: Bos taurus
Category: Metabolic

Summary:
A triglyceride (TG, triacylglycerol, TAG, or triacylglyceride) is an ester derived from glycerol and three fatty acids. Triglycerides are the main constituents of body fat in humans and other animals, as well as vegetable fat. They are also present in the blood to enable the bidirectional transference of adipose fat and blood glucose from the liver, and are a major component of human skin oils (Wikipedia). De novo biosynthesis of triglycerides is also known as the phosphatidic acid pathway, and it is mainly associated with the liver and adipose tissue. All membrane-localized enzymes are coloured dark green in the image. First, dihydroxyacetone phosphate (or glycerone phosphate) from glycolysis is used by the cytosolic enzyme glycerol-3-phosphate dehydrogenase [NAD(+)] to synthesize sn-glycerol 3-phosphate. Second, the mitochondrial outer membrane enzyme glycerol-3-phosphate acyltransferase esterifies an acyl-group to the sn-1 position of sn-glycerol 3-phosphate to form 1-acyl-sn-glycerol 3-phosphate (lysophosphatidic acid or LPA). The next three steps are localized to the endoplasmic reticulum membrane. The enzyme 1-acyl-sn-glycerol-3-phosphate acyltransferase converts LPA into phosphatidic acid (1,2-diacyl-sn-glycerol 3-phosphate) by esterifying an acyl-group to the sn-2 position of the glycerol backbone. Next, magnesium-dependent phosphatidate phosphatase catalyzes the conversion of phosphatidic acid into diacylglycerol. Last, the enzyme diacylglycerol O-acyltransferase synthesizes triacylglycerol from diacylglycerol and a fatty acyl-CoA.

Reactions and transport:
1. NADH + Dihydroxyacetone phosphate + Hydrogen Ion => NAD + Glycerol 3-phosphate; catalyst: Glycerol-3-phosphate dehydrogenase [NAD(+)], cytoplasmic (GPD1)
2. Octanoyl-CoA + Glycerol 3-phosphate => Coenzyme A + LPA(8:0/0:0); catalyst: Dihydroxyacetone phosphate acyltransferase (GNPAT)
3. Transport: LPA(8:0/0:0) [Mitochondrial Outer Membrane] => LPA(8:0/0:0) [Endoplasmic Reticulum Membrane]
4. LPA(8:0/0:0) + Nonadecanoyl-CoA => Coenzyme A + PA(8:0/19:0); catalyst: 1-acyl-sn-glycerol-3-phosphate acyltransferase alpha (AGPAT1)
5. Water + PA(8:0/19:0) => DG(8:0/19:0/0:0) + Phosphate; catalyst: Lipin 1 (LPIN1)
6. Isotetradecanoyl-CoA + DG(8:0/19:0/0:0) => Coenzyme A + TG(8:0/19:0/i-14:0); catalyst: Diacylglycerol O-acyltransferase 1 (DGAT1)

Linked pathways:
Glycolysis via Dihydroxyacetone phosphate

Proteins:
Glycerol-3-phosphate dehydrogenase [NAD(+)], cytoplasmic (GPD1, Q5EA88); Dihydroxyacetone phosphate acyltransferase (GNPAT, A4IF87); Lipin 1 (LPIN1, E1BPE8); Diacylglycerol O-acyltransferase 1 (DGAT1, Q8MK44); 1-acyl-sn-glycerol-3-phosphate acyltransferase alpha (AGPAT1, Q95JH2)

Metabolites:
Coenzyme A; DG(8:0/19:0/0:0); Dihydroxyacetone phosphate; Glycerol 3-phosphate; Hydrogen Ion; Isotetradecanoyl-CoA; LPA(8:0/0:0); NAD; NADH; Nonadecanoyl-CoA; Octanoyl-CoA; PA(8:0/19:0); Phosphate; TG(8:0/19:0/i-14:0); Water